Cardiolipin Biosynthesis CL(10:0/10:0/15:0/21:0) (SMP0175438, PW177130)

Organism: Homo sapiens
Category: Metabolic

Description:
Cardiolipin (CL) is an important component of the inner mitochondrial membrane where it constitutes about 20% of the total lipid composition. It is essential for the optimal function of numerous enzymes that are involved in mitochondrial energy metabolism (Wikipedia). Cardiolipin biosynthesis occurs mainly in the mitochondria, but there also exists an alternative synthesis route for CDP-diacylglycerol that takes place in the endoplasmic reticulum. This second route may supplement this pathway. All membrane-localized enzymes are coloured dark green in the image. First, dihydroxyacetone phosphate (or glycerone phosphate) from glycolysis is used by the cytosolic enzyme glycerol-3-phosphate dehydrogenase [NAD(+)] to synthesize sn-glycerol 3-phosphate. Second, the mitochondrial outer membrane enzyme glycerol-3-phosphate acyltransferase esterifies an acyl-group to the sn-1 position of sn-glycerol 3-phosphate to form 1-acyl-sn-glycerol 3-phosphate (lysophosphatidic acid or LPA). Third, the enzyme 1-acyl-sn-glycerol-3-phosphate acyltransferase converts LPA into phosphatidic acid (PA or 1,2-diacyl-sn-glycerol 3-phosphate) by esterifying an acyl-group to the sn-2 position of the glycerol backbone. PA is then transferred to the inner mitochondrial membrane to continue cardiolipin synthesis. Fourth, magnesium-dependent phosphatidate cytidylyltransferase catalyzes the conversion of PA into CDP-diacylglycerol. Fifth, CDP-diacylglycerol--glycerol-3-phosphate 3-phosphatidyltransferase synthesizes phosphatidylglycerophosphate (PGP). Sixth, phosphatidylglycerophosphatase and protein-tyrosine phosphatase dephosphorylates PGP to form phosphatidylglycerol (PG). Last, cardiolipin synthase catalyzes the synthesis of cardiolipin by transferring a phosphatidyl group from a second CDP-diacylglycerol to PG. It requires a divalent metal cation cofactor.

Proteins:
Glycerol-3-phosphate dehydrogenase [NAD(+)], cytoplasmic (GPD1, P21695); 1-Acyl-sn-glycerol-3-phosphate acyltransferase epsilon (AGPAT5, Q9NUQ2); Phosphatidate cytidylyltransferase 2 (CDS2, O95674); CDP-diacylglycerol--glycerol-3-phosphate 3-phosphatidyltransferase, mitochondrial (PGS1, Q32NB8); Phosphatidylglycerophosphatase and protein-tyrosine phosphatase 1 (PTPMT1, Q8WUK0); Cardiolipin synthase (CRLS1, Q9UJA2); Glycerol-3-phosphate acyltransferase

Genes in the diagram:
GPAM

Metabolites:
CDP-DG(10:0/10:0); Coenzyme A; Cytidine monophosphate; Cytidine triphosphate; Decanoyl-CoA; Dihydroxyacetone phosphate; Glycerol 3-phosphate; Hydrogen Ion; LysoPA(10:0/0:0); NAD; NADH; PA(10:0/10:0); PG(16:0/16:0); PGP(10:0/10:0); Phosphate; Pyrophosphate; Water

Reactions among these elements:
1. Dihydroxyacetone phosphate + NADH => Glycerol 3-phosphate + NAD; enzyme: Glycerol-3-phosphate dehydrogenase [NAD(+)], cytoplasmic (GPD1)
2. Decanoyl-CoA + Glycerol 3-phosphate => Coenzyme A + LysoPA(10:0/0:0); enzyme: Glycerol-3-phosphate acyltransferase (GPAM), glycerol-3-phosphate acyltransferase
3. LysoPA(10:0/0:0) + Decanoyl-CoA => Coenzyme A + PA(10:0/10:0); enzyme: 1-Acyl-sn-glycerol-3-phosphate acyltransferase epsilon

References:
PMID 16678169, PMID 21173190, PMID 22409430, PMID 18238778, PMID 24549054, PMID 7772607, PMID 14702039, PMID 17974005